One subsystem of Gut microbiome atlas model msp_0223, a genome-scale metabolic model of [Clostridium] sp. L2-50 (metagenomic species pangenome msp_0223): 9 reactions.
The model file names no subsystems; reactions are grouped by the subsystem or pathway that their identifiers have in BiGG, VMH, KEGG or MetaCyc, so a group may be only a fragment of its pathway.

1. Formate:NAD+ oxidoreductase, EC 1.2.1.2
   NAD + Formate -> NADH + CO2  (cytosol)

2. 2-Phosphoglycolate phosphohydrolase, EC 3.1.3.18
   H2O + 2-Phosphoglycolate -> Phosphate + H+ + Glycolate  (cytosol)

3. (S)-2-Hydroxy-acid:oxygen 2-oxidoreductase, EC 1.1.3.15
   O2 + Glycolate -> H2O2 + Glyoxalate  (cytosol)

4. Glycolate:NAD+ oxidoreductase, EC 1.1.1.26, 1.1.1.29
   NADH + Glyoxalate + H+ -> NAD + Glycolate  (cytosol)

5. Hydroxypyruvate ketol-isomerase, EC 5.3.1.22
   Hydroxypyruvate <-> Tartronate semialdehyde  (cytosol)

6. Glycol:NAD+ oxidoreductase, EC 1.1.1.77
   NAD + 1,2-Ethanediol <-> NADH + H+ + Glycolaldehyde  (cytosol)

7. glycolaldehyde:NAD+ oxidoreductase, EC 1.2.1.21
   H2O + NAD + Glycolaldehyde -> NADH + 2 H+ + Glycolate  (cytosol)

8. (3R)-3-Hydroxybutanoyl-CoA hydro-lyase, EC 4.2.1.55
   (R)-3-Hydroxybutanoyl-CoA <-> H2O + Crotonyl-CoA  (cytosol)

9. L-Glutamate:ferredoxin oxidoreductase (transaminating), EC 1.4.7.1
   2-Oxoglutarate + L-Glutamine + 2 H+ + 2 Reducedferredoxin -> 2 L-Glutamate + 2 Oxidizedferredoxin  (cytosol)

Subsystem: Glyoxylate and dicarboxylate metabolism